A KEGG organism pathway
Organism: Bacillus amyloliquefaciens XH7 (Prokaryotes > Bacteria > Bacilli > Bacillus) (part 3 of 8)
Projected from a reference pathway through KEGG orthologs, so not all of it need apply to this organism.

Reaction sequence 20:
7) 7-Carboxy-7-carbaguanine <=> 7-Cyano-7-carbaguanine. 2 ATP + Ammonia + 7-Carboxy-7-carbaguanine <=> 2 AMP + 2 Diphosphate + 7-Cyano-7-carbaguanine (R09978, EC 6.3.4.20). Catalysed by 7-cyano-7-deazaguanine synthase: ykvJ (BAXH7_02098).
8) 7-Cyano-7-carbaguanine <=> 7-Aminomethyl-7-carbaguanine. 7-Aminomethyl-7-carbaguanine + 2 NADP+ <=> 7-Cyano-7-carbaguanine + 2 NADPH + 2 H+ (R07605, EC 1.7.1.13). Catalysed by 7-cyano-7-deazaguanine reductase: ykvM (BAXH7_02095).

Reaction sequence 21:
1) Phosphoenolpyruvate + D-Erythrose 4-phosphate <=> 2-Dehydro-3-deoxy-D-arabino-heptonate 7-phosphate. Phosphoenolpyruvate + D-Erythrose 4-phosphate + H2O <=> 2-Dehydro-3-deoxy-D-arabino-heptonate 7-phosphate + Orthophosphate (R01826, EC 2.5.1.54). Catalysed by 3-deoxy-7-phosphoheptulonate synthase / chorismate mutase: aroA (BAXH7_02998).
2) 2-Dehydro-3-deoxy-D-arabino-heptonate 7-phosphate <=> 3-Dehydroquinate. 2-Dehydro-3-deoxy-D-arabino-heptonate 7-phosphate <=> 3-Dehydroquinate + Orthophosphate (R03083, EC 4.2.3.4). Catalysed by 3-dehydroquinate synthase: aroB (BAXH7_01173).
3) 3-Dehydroquinate <=> 3-Dehydroshikimate. 3-Dehydroquinate <=> 3-Dehydroshikimate + H2O (R03084, EC 4.2.1.10). Catalysed by 3-dehydroquinate dehydratase I: aroD (BAXH7_00756).
4) 3-Dehydroshikimate <=> Shikimate. Shikimate + NADP+ <=> 3-Dehydroshikimate + NADPH + H+ (R02413, EC 1.1.1.25). Catalysed by shikimate dehydrogenase: BAXH7_02688.
5) Shikimate <=> Shikimate 3-phosphate. ATP + Shikimate <=> ADP + Shikimate 3-phosphate (R02412, EC 2.7.1.71). Catalysed by shikimate kinase: aroK (BAXH7_00301).
6) Shikimate 3-phosphate <=> 5-O-(1-Carboxyvinyl)-3-phosphoshikimate. Phosphoenolpyruvate + Shikimate 3-phosphate <=> Orthophosphate + 5-O-(1-Carboxyvinyl)-3-phosphoshikimate (R03460, EC 2.5.1.19). Catalysed by 3-phosphoshikimate 1-carboxyvinyltransferase: aroE (BAXH7_01183).
7) 5-O-(1-Carboxyvinyl)-3-phosphoshikimate <=> Chorismate. 5-O-(1-Carboxyvinyl)-3-phosphoshikimate <=> Chorismate + Orthophosphate (R01714, EC 4.2.3.5). Catalysed by chorismate synthase: aroF (BAXH7_01172).

Reaction sequence 22:
1) D-Fructose 6-phosphate <=> D-Glucosamine 6-phosphate. L-Glutamine + D-Fructose 6-phosphate <=> L-Glutamate + D-Glucosamine 6-phosphate (R00768, EC 2.6.1.16). Catalysed by glutamine---fructose-6-phosphate transaminase (isomerizing): glmS (BAXH7_00188).
2) D-Glucosamine 6-phosphate <=> alpha-D-Glucosamine 1-phosphate. alpha-D-Glucosamine 1-phosphate <=> D-Glucosamine 6-phosphate (R02060, EC 5.4.2.10). Catalysed by phosphoglucosamine mutase: glmM (BAXH7_00185).
3) alpha-D-Glucosamine 1-phosphate <=> N-Acetyl-alpha-D-glucosamine 1-phosphate. Acetyl-CoA + alpha-D-Glucosamine 1-phosphate <=> CoA + N-Acetyl-alpha-D-glucosamine 1-phosphate (R05332, EC 2.3.1.157). Catalysed by bifunctional UDP-N-acetylglucosamine pyrophosphorylase / glucosamine-1-phosphate N-acetyltransferase: glmU (BAXH7_00055).
4) N-Acetyl-alpha-D-glucosamine 1-phosphate <=> UDP-N-acetyl-alpha-D-glucosamine. UTP + N-Acetyl-alpha-D-glucosamine 1-phosphate <=> Diphosphate + UDP-N-acetyl-alpha-D-glucosamine (R00416, EC 2.7.7.23). Catalysed by bifunctional UDP-N-acetylglucosamine pyrophosphorylase / glucosamine-1-phosphate N-acetyltransferase: glmU.
5) UDP-N-acetyl-alpha-D-glucosamine <=> UDP-N-acetyl-3-(1-carboxyvinyl)-D-glucosamine. Phosphoenolpyruvate + UDP-N-acetyl-alpha-D-glucosamine <=> UDP-N-acetyl-3-(1-carboxyvinyl)-D-glucosamine + Orthophosphate (R00660, EC 2.5.1.7). Catalysed by UDP-N-acetylglucosamine 1-carboxyvinyltransferase: murAA (BAXH7_03811), murAB (BAXH7_03848).
6) UDP-N-acetyl-3-(1-carboxyvinyl)-D-glucosamine <=> UDP-N-acetylmuramate. UDP-N-acetylmuramate + NAD+ <=> UDP-N-acetyl-3-(1-carboxyvinyl)-D-glucosamine + NADH + H+ (R03191, EC 1.3.1.98). Catalysed by UDP-N-acetylmuramate dehydrogenase: murB (BAXH7_01943). Alternatively: UDP-N-acetylmuramate + NADP+ <=> UDP-N-acetyl-3-(1-carboxyvinyl)-D-glucosamine + NADPH + H+ (R03192, EC 1.3.1.98). Catalysed by UDP-N-acetylmuramate dehydrogenase: murB.

Reaction sequence 23 (genes listed for only part of it):
1) Oxaloacetate + Propanoyl-CoA <=> 2-Methylcitrate. 2-Methylcitrate + CoA <=> Propanoyl-CoA + Oxaloacetate + H2O (R00931, EC 2.3.3.5). Catalysed by 2-methylcitrate synthase: citZ.
2) 2-Methylcitrate <=> 2-Methyl-trans-aconitate. Reaction R11263. No gene is listed for this step.
3) 2-Methyl-trans-aconitate <=> (Z)-But-2-ene-1,2,3-tricarboxylate. Reaction R11264. No gene is listed for this step.
- Alternative to steps 2-3: 2-Methylcitrate <=> (Z)-But-2-ene-1,2,3-tricarboxylate. 2-Methylcitrate <=> (Z)-But-2-ene-1,2,3-tricarboxylate + H2O (R04424, EC 4.2.1.79). Catalysed by 2-methylcitrate dehydratase: prpD (BAXH7_02522).
4) (Z)-But-2-ene-1,2,3-tricarboxylate <=> (2S,3R)-3-Hydroxybutane-1,2,3-tricarboxylate. (2S,3R)-3-Hydroxybutane-1,2,3-tricarboxylate <=> (Z)-But-2-ene-1,2,3-tricarboxylate + H2O (R04425, EC 4.2.1.99). Catalysed by aconitate hydratase A / 2-methylisocitrate dehydratase: citB.
5) (2S,3R)-3-Hydroxybutane-1,2,3-tricarboxylate <=> Succinate. (2S,3R)-3-Hydroxybutane-1,2,3-tricarboxylate <=> Pyruvate + Succinate (R00409, EC 4.1.3.30). Catalysed by methylisocitrate lyase: yqiQ (BAXH7_02521).
6) Succinate <=> Fumarate. Reaction R02164 (sdhA, sdhB, sdhC), as in step 8 of reaction sequence 5.
7) Fumarate <=> (S)-Malate. Reaction R01082 (fumC), as in step 9 of reaction sequence 5.
8) (S)-Malate <=> Oxaloacetate. Reaction R00342 (mdh), as in step 10 of reaction sequence 5.

Reaction sequence 24:
1) L-Glutamate <=> N-Acetyl-L-glutamate. Acetyl-CoA + L-Glutamate <=> CoA + N-Acetyl-L-glutamate (R00259, EC 2.3.1.1). Catalysed by glutamate N-acetyltransferase / amino-acid N-acetyltransferase: argJ (BAXH7_02451).
2) N-Acetyl-L-glutamate <=> N-Acetyl-L-glutamate 5-phosphate. ATP + N-Acetyl-L-glutamate <=> ADP + N-Acetyl-L-glutamate 5-phosphate (R02649, EC 2.7.2.8). Catalysed by acetylglutamate kinase: argB (BAXH7_02450).
3) N-Acetyl-L-glutamate 5-phosphate <=> N-Acetyl-L-glutamate 5-semialdehyde. N-Acetyl-L-glutamate 5-semialdehyde + Orthophosphate + NADP+ <=> N-Acetyl-L-glutamate 5-phosphate + NADPH + H+ (R03443, EC 1.2.1.38). Catalysed by N-acetyl-gamma-glutamyl-phosphate reductase: argC (BAXH7_02452).
4) N-Acetyl-L-glutamate 5-semialdehyde <=> N-Acetylornithine. N-Acetylornithine + 2-Oxoglutarate <=> N-Acetyl-L-glutamate 5-semialdehyde + L-Glutamate (R02283, EC 2.6.1.11). Catalysed by acetylornithine/N-succinyldiaminopimelate aminotransferase: argD (BAXH7_02449).
5) N-Acetylornithine <=> L-Ornithine. N-Acetylornithine + H2O <=> Acetate + L-Ornithine (R00669, EC 3.5.1.16). Catalysed by acetylornithine deacetylase: yodQ (BAXH7_01475). Alternatively: N-Acetylornithine + L-Glutamate <=> L-Ornithine + N-Acetyl-L-glutamate (R02282, EC 2.3.1.35). Catalysed by glutamate N-acetyltransferase / amino-acid N-acetyltransferase: argJ.

Reaction sequence 25:
1) L-Methionine <=> S-Adenosyl-L-methionine. Reaction R00177 (metK), as in step 1 of reaction sequence 7.
2) S-Adenosyl-L-methionine <=> S-Adenosyl-L-homocysteine (R10404, EC 2.1.1.-). Catalysed by putative AdoMet-dependent methyltransferase: yrrT (BAXH7_02738).
3) S-Adenosyl-L-homocysteine <=> S-Ribosyl-L-homocysteine. S-Adenosyl-L-homocysteine + H2O <=> S-Ribosyl-L-homocysteine + Adenine (R00194, EC 3.2.2.9). Catalysed by adenosylhomocysteine nucleosidase: mtn.
4) S-Ribosyl-L-homocysteine <=> L-Homocysteine. S-Ribosyl-L-homocysteine <=> (S)-4,5-Dihydroxypentane-2,3-dione + L-Homocysteine (R01291, EC 4.4.1.21). Catalysed by S-ribosylhomocysteine lyase: luxS (BAXH7_03079).
5) L-Homocysteine <=> L-Cystathionine. O-Acetyl-L-serine + L-Homocysteine <=> L-Cystathionine + Acetate (R10305, EC 2.5.1.134). Catalysed by cystathionine beta-synthase (O-acetyl-L-serine): yrhA (BAXH7_02736).
6) L-Cystathionine <=> L-Cysteine. L-Cystathionine + H2O <=> L-Cysteine + Ammonia + 2-Oxobutanoate (R01001, EC 4.4.1.1). Catalysed by cystathionine gamma-lyase / homocysteine desulfhydrase: yrhB (BAXH7_02735).

Reaction sequence 26 (genes listed for only part of it):
1) Prephenate <=> 3-[(4R)-4-Hydroxycyclohexa-1,5-dien-1-yl]-2-oxopropanoate. Prephenate <=> 3-[(4R)-4-Hydroxycyclohexa-1,5-dien-1-yl]-2-oxopropanoate + CO2 (R10934, EC 4.1.1.100). Catalysed by prephenate decarboxylase: bacA (BAXH7_03910).
2) 3-[(4R)-4-Hydroxycyclohexa-1,5-dien-1-yl]-2-oxopropanoate <=> 3-[(1E,4R)-4-Hydroxycyclohex-2-en-1-ylidene]-2-oxopropanoate (R11065, EC 5.3.3.19). Catalysed by 3-[(4R)-4-hydroxycyclohexa-1,5-dien-1-yl]-2-oxopropanoate isomerase: bacB (BAXH7_03909).
3) 3-[(1E,4R)-4-Hydroxycyclohex-2-en-1-ylidene]-2-oxopropanoate <=> (3E)-3-[(1R,5R,6S)-5-Hydroxy-7-oxabicyclo[4.1.0]heptan-2-ylidene]-2-oxopropanoate. Reaction R11066. No gene is listed for this step.
4) (3E)-3-[(1R,5R,6S)-5-Hydroxy-7-oxabicyclo[4.1.0]heptan-2-ylidene]-2-oxopropanoate <=> 3-[(1R,2S,5R,6S)-5-Hydroxy-7-oxabicyclo[4.1.0]heptan-2-yl]-2-oxopropanoate. (3E)-3-[(1R,5R,6S)-5-Hydroxy-7-oxabicyclo[4.1.0]heptan-2-ylidene]-2-oxopropanoate + NADH + H+ <=> 3-[(1R,2S,5R,6S)-5-Hydroxy-7-oxabicyclo[4.1.0]heptan-2-yl]-2-oxopropanoate + NAD+ (R11067). Catalysed by bacilysin biosynthesis oxidoreductase BacG: ywfH (BAXH7_03904).
5) 3-[(1R,2S,5R,6S)-5-Hydroxy-7-oxabicyclo[4.1.0]heptan-2-yl]-2-oxopropanoate <=> L-Dihydroanticapsin. 3-[(1R,2S,5R,6S)-5-Hydroxy-7-oxabicyclo[4.1.0]heptan-2-yl]-2-oxopropanoate + L-Phenylalanine <=> L-Dihydroanticapsin + Phenylpyruvate (R11068). Catalysed by bacilysin biosynthesis transaminase BacF: ywfG (BAXH7_03905).
6) L-Dihydroanticapsin <=> L-Anticapsin. L-Dihydroanticapsin + NAD+ <=> L-Anticapsin + NADH + H+ (R10917, EC 1.1.1.385). Catalysed by dihydroanticapsin dehydrogenase: bacC (BAXH7_03908).
7) L-Anticapsin <=> Bacilysin. L-Anticapsin + L-Alanine + ATP <=> Bacilysin + Orthophosphate + ADP (R11064, EC 6.3.2.49). Catalysed by L-alanine-L-anticapsin ligase: bacD (BAXH7_03907).

Reaction sequence 27:
1) UDP <=> dUDP. Reaction R02018 (BAXH7_01285, bnrdE, BAXH7_01390, nrdE, BAXH7_01392, nrdF), as in step 7 of reaction sequence 18.
2) dUDP <=> dUTP. Reaction R02331 (ndk), as in step 8 of reaction sequence 18.
3) dUTP <=> dUMP. dUTP + H2O <=> dUMP + Diphosphate (R02100, EC 3.6.1.23). Catalysed by dUTP diphosphatase: yosS (BAXH7_01395), yncF (BAXH7_01672).
4) dUMP <=> dTMP. dUMP + 5,10-Methylenetetrahydrofolate <=> Dihydrofolate + dTMP (R02101, EC 2.1.1.45). Catalysed by thymidylate synthase: thyA (BAXH7_01400), thyBA (BAXH7_01441).
5) dTMP <=> dTDP. ATP + dTMP <=> ADP + dTDP (R02094, EC 2.7.4.9). Catalysed by dTMP kinase: tmk (BAXH7_00032).
6) dTDP <=> dTTP. ATP + dTDP <=> ADP + dTTP (R02093, EC 2.7.4.6). Catalysed by nucleoside-diphosphate kinase: ndk.

Reaction sequence 28:
1) IMP <=> Xanthosine 5'-phosphate. IMP + NAD+ + H2O <=> Xanthosine 5'-phosphate + NADH + H+ (R01130, EC 1.1.1.205). Catalysed by IMP dehydrogenase: guaB (BAXH7_00009).
2) Xanthosine 5'-phosphate <=> GMP. ATP + Xanthosine 5'-phosphate + Ammonia <=> AMP + Diphosphate + GMP (R01230, EC 6.3.5.2). Catalysed by GMP synthase (glutamine-hydrolysing): guaA (BAXH7_00618). Alternatively: ATP + Xanthosine 5'-phosphate + L-Glutamine + H2O <=> AMP + Diphosphate + GMP + L-Glutamate (R01231, EC 6.3.5.2). Catalysed by GMP synthase (glutamine-hydrolysing): guaA.
3) GMP <=> GDP. ATP + GMP <=> ADP + GDP (R00332, EC 2.7.4.8). Catalysed by guanylate kinase: gmk (BAXH7_01893).
4) GDP <=> GTP. ATP + GDP <=> ADP + GTP (R00330, EC 2.7.4.6). Catalysed by nucleoside-diphosphate kinase: ndk.

Reaction sequence 29:
1) UMP <=> UDP. ATP + UMP <=> ADP + UDP (R00158, EC 2.7.4.22). Catalysed by uridylate kinase: pyrH (BAXH7_01810).
2) UDP <=> UTP. ATP + UDP <=> ADP + UTP (R00156, EC 2.7.4.6). Catalysed by nucleoside-diphosphate kinase: ndk.
3) UTP <=> CTP. ATP + UTP + Ammonia <=> ADP + Orthophosphate + CTP (R00571, EC 6.3.4.2). Catalysed by CTP synthase: pyrG (BAXH7_03853). Alternatively: ATP + UTP + L-Glutamine + H2O <=> ADP + Orthophosphate + CTP + L-Glutamate (R00573, EC 6.3.4.2). Catalysed by CTP synthase: pyrG.
4) CTP <=> CDP. ATP + CDP <=> ADP + CTP (R00570, EC 2.7.4.6). Catalysed by nucleoside-diphosphate kinase: ndk.

Reaction sequence 30:
1) L-Aspartate <=> Iminoaspartate. L-Aspartate + Oxygen <=> Iminoaspartate + Hydrogen peroxide (R00481, EC 1.4.3.16). Catalysed by L-aspartate oxidase: nadB (BAXH7_02799).
2) Iminoaspartate <=> Quinolinate. Quinolinate + 2 H2O + Orthophosphate <=> Iminoaspartate + Glycerone phosphate (R04292, EC 2.5.1.72). Catalysed by quinolinate synthase: nadA (BAXH7_02797).
3) Quinolinate <=> Nicotinate D-ribonucleotide. Nicotinate D-ribonucleotide + Diphosphate + CO2 <=> Quinolinate + 5-Phospho-alpha-D-ribose 1-diphosphate (R03348, EC 2.4.2.19). Catalysed by nicotinate-nucleotide pyrophosphorylase (carboxylating): nadC (BAXH7_02798).
4) Nicotinate D-ribonucleotide <=> Deamino-NAD+. ATP + Nicotinate D-ribonucleotide <=> Diphosphate + Deamino-NAD+ (R03005, EC 2.7.7.18). Catalysed by nicotinate-nucleotide adenylyltransferase: nadD (BAXH7_02686).
5) Deamino-NAD+ <=> NAD+. ATP + Deamino-NAD+ + Ammonia <=> AMP + Diphosphate + NAD+ (R00189, EC 6.3.1.5). Catalysed by NAD+ synthase: nadE (BAXH7_00298).

Reaction sequence 31:
1) L-Valine <=> 3-Methyl-2-oxobutanoic acid. Reaction R01214 (ybgE, ywaA), as in step 5 of reaction sequence 6.
2) 3-Methyl-2-oxobutanoic acid <=> 2-Dehydropantoate. 5,10-Methylenetetrahydrofolate + 3-Methyl-2-oxobutanoic acid + H2O <=> Tetrahydrofolate + 2-Dehydropantoate (R01226, EC 2.1.2.11). Catalysed by 3-methyl-2-oxobutanoate hydroxymethyltransferase: panB (BAXH7_01203).
3) 2-Dehydropantoate <=> (R)-Pantoate. (R)-Pantoate + NADP+ <=> 2-Dehydropantoate + NADPH + H+ (R02472, EC 1.1.1.169). Catalysed by 2-dehydropantoate 2-reductase: ylbQ (BAXH7_01955), ykpB (BAXH7_02026), BAXH7_02295.
4) New starting compound: L-Aspartate <=> beta-Alanine. L-Aspartate <=> beta-Alanine + CO2 (R00489, EC 4.1.1.11). Catalysed by aspartate 1-decarboxylase: panD (BAXH7_01205).
5) (R)-Pantoate + beta-Alanine <=> Pantothenate. ATP + (R)-Pantoate + beta-Alanine <=> AMP + Diphosphate + Pantothenate (R02473, EC 6.3.2.1). Catalysed by pantoate--beta-alanine ligase: panC (BAXH7_01204).

Reaction sequence 32:
1) Pantothenate <=> D-4'-Phosphopantothenate. ATP + Pantothenate <=> ADP + D-4'-Phosphopantothenate (R03018, EC 2.7.1.33). Catalysed by type I pantothenate kinase: coaA (BAXH7_02483); type III pantothenate kinase: yacB (BAXH7_00075).
2) D-4'-Phosphopantothenate <=> (R)-4'-Phosphopantothenoyl-L-cysteine. CTP + D-4'-Phosphopantothenate + L-Cysteine <=> CMP + Diphosphate + (R)-4'-Phosphopantothenoyl-L-cysteine (R04231, EC 6.3.2.5). Catalysed by phosphopantothenoylcysteine decarboxylase / phosphopantothenate---cysteine ligase: yloI (BAXH7_01891).
3) (R)-4'-Phosphopantothenoyl-L-cysteine <=> Pantetheine 4'-phosphate. (R)-4'-Phosphopantothenoyl-L-cysteine <=> Pantetheine 4'-phosphate + CO2 (R03269, EC 4.1.1.36). Catalysed by phosphopantothenoylcysteine decarboxylase / phosphopantothenate---cysteine ligase: yloI.
4) Pantetheine 4'-phosphate <=> Dephospho-CoA. ATP + Pantetheine 4'-phosphate <=> Diphosphate + Dephospho-CoA (R03035, EC 2.7.7.3). Catalysed by pantetheine-phosphate adenylyltransferase: coaD (BAXH7_01964).
5) Dephospho-CoA <=> CoA. ATP + Dephospho-CoA <=> ADP + CoA (R00130, EC 2.7.1.24). Catalysed by dephospho-CoA kinase: coaE (BAXH7_02922).

Reaction sequence 33 (genes listed for only part of it):
1) Pimeloyl-[acyl-carrier protein] <=> 8-Amino-7-oxononanoate. Pimeloyl-[acyl-carrier protein] + L-Alanine <=> 8-Amino-7-oxononanoate + Acyl-carrier protein + CO2 (R10124, EC 2.3.1.47). Catalysed by 8-amino-7-oxononanoate synthase: bioF (BAXH7_01608).
2) New starting compound: Pimeloyl-CoA <=> 8-Amino-7-oxononanoate. Pimeloyl-CoA + L-Alanine <=> 8-Amino-7-oxononanoate + CoA + CO2 (R03210, EC 2.3.1.47). Catalysed by 8-amino-7-oxononanoate synthase: bioF.
3) 8-Amino-7-oxononanoate <=> 7,8-Diaminononanoate. Reaction R03231. No gene is listed for this step.
- Alternative to step 3: 8-Amino-7-oxononanoate <=> 7,8-Diaminononanoate. L-Lysine + 8-Amino-7-oxononanoate <=> L-2-Aminoadipate 6-semialdehyde + 7,8-Diaminononanoate (R10699, EC 2.6.1.105). Catalysed by lysine---8-amino-7-oxononanoate aminotransferase: bioA (BAXH7_01607).
4) 7,8-Diaminononanoate <=> Dethiobiotin. ATP + 7,8-Diaminononanoate + CO2 <=> ADP + Orthophosphate + Dethiobiotin (R03182, EC 6.3.3.3). Catalysed by dethiobiotin synthetase: bioD (BAXH7_01609).
5) Dethiobiotin <=> Biotin. Dethiobiotin + Sulfur donor + 2 S-Adenosyl-L-methionine + 2 e- + 2 H+ <=> Biotin + 2 L-Methionine + 2 5'-Deoxyadenosine (R01078, EC 2.8.1.6). Catalysed by biotin synthase: bioB (BAXH7_01610).

Reaction sequence 34:
1) GTP <=> (8S)-3',8-Cyclo-7,8-dihydroguanosine 5'-triphosphate. GTP + S-Adenosyl-L-methionine + Reduced acceptor <=> (8S)-3',8-Cyclo-7,8-dihydroguanosine 5'-triphosphate + 5'-Deoxyadenosine + L-Methionine + Acceptor (R09394, EC 4.1.99.22). Catalysed by GTP 3',8-cyclase: moaA (BAXH7_03805).
2) (8S)-3',8-Cyclo-7,8-dihydroguanosine 5'-triphosphate <=> Precursor Z. (8S)-3',8-Cyclo-7,8-dihydroguanosine 5'-triphosphate + H2O <=> Precursor Z + Diphosphate (R11372, EC 4.6.1.17). Catalysed by cyclic pyranopterin monophosphate synthase: moaC (BAXH7_00582).
3) Precursor Z <=> Molybdopterin. Precursor Z + 2 Thiocarboxy-[sulfur-carrier protein] <=> Molybdopterin + 2 Sulfur-carrier protein (R09395, EC 2.8.1.12). Catalysed by molybdopterin synthase catalytic subunit: moaE (BAXH7_02039).
4) Molybdopterin <=> Adenylated molybdopterin. ATP + Molybdopterin <=> Diphosphate + Adenylated molybdopterin (R09726, EC 2.7.7.75). Catalysed by molybdopterin adenylyltransferase: moaB (BAXH7_02952).
5) Adenylated molybdopterin <=> Molybdoenzyme molybdenum cofactor. Adenylated molybdopterin + Molybdate <=> Molybdoenzyme molybdenum cofactor + AMP + H2O (R09735, EC 2.10.1.1). Catalysed by molybdopterin molybdotransferase: moeA (BAXH7_02041).

Reaction sequence 35:
1) IMP <=> N6-(1,2-Dicarboxyethyl)-AMP. GTP + IMP + L-Aspartate <=> GDP + Orthophosphate + N6-(1,2-Dicarboxyethyl)-AMP (R01135, EC 6.3.4.4). Catalysed by adenylosuccinate synthase: BAXH7_04175.
2) N6-(1,2-Dicarboxyethyl)-AMP <=> AMP. N6-(1,2-Dicarboxyethyl)-AMP <=> Fumarate + AMP (R01083, EC 4.3.2.2). Catalysed by adenylosuccinate lyase: purB.
3) AMP <=> ADP. ATP + AMP <=> 2 ADP (R00127, EC 2.7.4.3). Catalysed by adenylate kinase: adk (BAXH7_00140).
4) ADP <=> ATP. ATP + NDP <=> ADP + Nucleoside triphosphate (R00331, EC 2.7.4.6). Catalysed by nucleoside-diphosphate kinase: ndk.

Reaction sequence 36:
1) L-Arginine <=> Agmatine. L-Arginine <=> Agmatine + CO2 (R00566, EC 4.1.1.19). Catalysed by arginine decarboxylase: speA (BAXH7_02003).
2) Agmatine <=> Putrescine. Agmatine + H2O <=> Putrescine + Urea (R01157, EC 3.5.3.11). Catalysed by agmatinase: speB (BAXH7_03875).
3) New starting compound: S-Adenosyl-L-methionine <=> S-Adenosylmethioninamine. Reaction R00178 (speD), as in step 2 of reaction sequence 7.
4) S-Adenosylmethioninamine + Putrescine <=> Spermidine. Reaction R01920 (speE), as in step 3 of reaction sequence 7.

Reaction sequence 37:
1) D-Ribulose 5-phosphate + Formaldehyde <=> D-arabino-Hex-3-ulose 6-phosphate (R05338, EC 4.1.2.43). Catalysed by 3-hexulose-6-phosphate synthase: hxlA (BAXH7_00321).
2) D-arabino-Hex-3-ulose 6-phosphate <=> D-Fructose 6-phosphate (R05339, EC 5.3.1.27). Catalysed by 6-phospho-3-hexuloisomerase: hxlB (BAXH7_00320).
3) D-Fructose 6-phosphate <=> D-Fructose 1,6-bisphosphate. Reaction R00756 (pfkA), as in step 3 of reaction sequence 8.
4) D-Fructose 1,6-bisphosphate <=> D-Glyceraldehyde 3-phosphate. Reaction R01068 (fbaA), as in step 4 of reaction sequence 8.

Reaction sequence 38 (genes listed for only part of it):
1) L-Histidine <=> Urocanate. L-Histidine <=> Urocanate + Ammonia (R01168, EC 4.3.1.3). Catalysed by histidine ammonia-lyase: hutH (BAXH7_04079).
2) Urocanate <=> 4-Imidazolone-5-propanoate. 4-Imidazolone-5-propanoate <=> Urocanate + H2O (R02914, EC 4.2.1.49). Catalysed by urocanate hydratase: hutU (BAXH7_04080).
3) 4-Imidazolone-5-propanoate <=> N-Formimino-L-glutamate. 4-Imidazolone-5-propanoate + H2O <=> N-Formimino-L-glutamate (R02288, EC 3.5.2.7). Catalysed by imidazolonepropionase: hutI (BAXH7_04081).
4) N-Formimino-L-glutamate <=> N-Formyl-L-glutamate. Reaction R02286. No gene is listed for this step.
5) N-Formyl-L-glutamate <=> L-Glutamate. Reaction R00525. No gene is listed for this step.
- Alternative to steps 4-5: N-Formimino-L-glutamate <=> L-Glutamate. N-Formimino-L-glutamate + H2O <=> L-Glutamate + Formamide (R02285, EC 3.5.3.8). Catalysed by formiminoglutamase: hutG (BAXH7_04082).

Reaction sequence 39:
1) Sulfate <=> Adenylyl sulfate. ATP + Sulfate <=> Diphosphate + Adenylyl sulfate (R00529, EC 2.7.7.4). Catalysed by sulfate adenylyltransferase: sat (BAXH7_01903).
2) Adenylyl sulfate <=> 3'-Phosphoadenylyl sulfate. ATP + Adenylyl sulfate <=> ADP + 3'-Phosphoadenylyl sulfate (R00509, EC 2.7.1.25). Catalysed by adenylylsulfate kinase: cysC (BAXH7_01902).
3) 3'-Phosphoadenylyl sulfate <=> Sulfite. Thioredoxin + 3'-Phosphoadenylyl sulfate <=> Thioredoxin disulfide + Sulfite + Adenosine 3',5'-bisphosphate (R02021, EC 1.8.4.8). Catalysed by phosphoadenosine phosphosulfate reductase: cysH (BAXH7_01905).
4) Sulfite <=> Hydrogen sulfide. Hydrogen sulfide + 3 NADP+ + 3 H2O <=> Sulfite + 3 NADPH + 3 H+ (R00858, EC 1.8.1.2). Catalysed by sulfite reductase (NADPH) flavoprotein alpha-component: yvgR (BAXH7_03461); sulfite reductase (NADPH) hemoprotein beta-component: yvgQ (BAXH7_03460).

Reaction sequence 40:
1) Choline <=> Betaine aldehyde. Choline + NAD+ <=> Betaine aldehyde + NADH + H+ (R08557, EC 1.1.1.1). Catalysed by choline dehydrogenase: gbsB (BAXH7_03103). Alternatively: Choline + NADP+ <=> Betaine aldehyde + NADPH + H+ (R08558, EC 1.1.1.1). Catalysed by choline dehydrogenase: gbsB.
2) Betaine aldehyde <=> Betaine. Betaine aldehyde + NAD+ + H2O <=> Betaine + NADH + 2 H+ (R02565, EC 1.2.1.8). Catalysed by betaine-aldehyde dehydrogenase: gbsA (BAXH7_03104). Alternatively: Betaine aldehyde + NADP+ + H2O <=> Betaine + NADPH + 2 H+ (R02566, EC 1.2.1.8). Catalysed by betaine-aldehyde dehydrogenase: gbsA.

Reaction sequence 41:
1) Glycine + Lipoylprotein <=> [Protein]-S8-aminomethyldihydrolipoyllysine + CO2 (R03425, EC 1.4.4.2). Catalysed by glycine cleavage system P protein (glycine dehydrogenase) subunit 1: gcvPA (BAXH7_02575); glycine cleavage system P protein (glycine dehydrogenase) subunit 2: gcvPB (BAXH7_02574).
2) [Protein]-S8-aminomethyldihydrolipoyllysine + Tetrahydrofolate <=> Dihydrolipoylprotein + 5,10-Methylenetetrahydrofolate + Ammonia (R04125, EC 2.1.2.10). Catalysed by glycine cleavage system T protein (aminomethyltransferase): gcvT (BAXH7_02576).
3) Dihydrolipoylprotein <=> Lipoylprotein. Dihydrolipoylprotein + NAD+ <=> Lipoylprotein + NADH + H+ (R03815, EC 1.8.1.4). Catalysed by dihydrolipoyl dehydrogenase: acoL, pdhD, lpdV.
4) From the substrate of step 2: Glycine + Tetrahydrofolate <=> Ammonia + 5,10-Methylenetetrahydrofolate. Glycine + Tetrahydrofolate + NAD+ <=> 5,10-Methylenetetrahydrofolate + Ammonia + CO2 + NADH + H+ (R01221, EC 1.4.1.27). Catalysed by glycine cleavage system P protein (glycine dehydrogenase) subunit 1: gcvPA; glycine cleavage system P protein (glycine dehydrogenase) subunit 2: gcvPB; dihydrolipoyl dehydrogenase: acoL, pdhD, lpdV; glycine cleavage system T protein (aminomethyltransferase): gcvT; glycine cleavage system H protein: gcvH (BAXH7_03388).

Reaction sequence 42:
1) D-Galactose <=> alpha-D-Galactose (R10619, EC 5.1.3.3). Catalysed by aldose 1-epimerase: yoxA (BAXH7_01588).
2) alpha-D-Galactose <=> alpha-D-Galactose 1-phosphate. ATP + alpha-D-Galactose <=> ADP + alpha-D-Galactose 1-phosphate (R01092, EC 2.7.1.6). Catalysed by galactokinase: galK (BAXH7_03962).
3) alpha-D-Galactose 1-phosphate + UDP-glucose <=> UDP-alpha-D-galactose + D-Glucose 1-phosphate. UDP-glucose + alpha-D-Galactose 1-phosphate <=> D-Glucose 1-phosphate + UDP-alpha-D-galactose (R00955, EC 2.7.7.12). Catalysed by UDPglucose--hexose-1-phosphate uridylyltransferase: galT (BAXH7_03961).
4) UDP-alpha-D-galactose <=> UDP-glucose. UDP-glucose <=> UDP-alpha-D-galactose (R00291, EC 5.1.3.2). Catalysed by UDP-glucose 4-epimerase: galE (BAXH7_04033).

Reaction sequence 43:
1) 3-Methyl-2-oxobutanoic acid + Acetyl-CoA <=> alpha-Isopropylmalate. alpha-Isopropylmalate + CoA <=> Acetyl-CoA + 3-Methyl-2-oxobutanoic acid + H2O (R01213, EC 2.3.3.13). Catalysed by 2-isopropylmalate synthase: leuA (BAXH7_02843).
2) alpha-Isopropylmalate => (2R,3S)-3-Isopropylmalate. alpha-Isopropylmalate <=> 2-Isopropylmaleate + H2O (R03968, EC 4.2.1.33). Catalysed by 3-isopropylmalate/(R)-2-methylmalate dehydratase large subunit: leuC (BAXH7_02841); 3-isopropylmalate/(R)-2-methylmalate dehydratase small subunit: leuD (BAXH7_02840). Then: (2R,3S)-3-Isopropylmalate <=> 2-Isopropylmaleate + H2O (R04001, EC 4.2.1.33). Catalysed by 3-isopropylmalate/(R)-2-methylmalate dehydratase large subunit: leuC; 3-isopropylmalate/(R)-2-methylmalate dehydratase small subunit: leuD.
3) (2R,3S)-3-Isopropylmalate <=> 4-Methyl-2-oxopentanoate. (2R,3S)-3-Isopropylmalate + NAD+ <=> (2S)-2-Isopropyl-3-oxosuccinate + NADH + H+ (R04426, EC 1.1.1.85). Catalysed by 3-isopropylmalate dehydrogenase: leuB (BAXH7_02842). Then: 4-Methyl-2-oxopentanoate + CO2 <=> (2S)-2-Isopropyl-3-oxosuccinate (R01652). Non-enzymatic.

Reaction sequence 44 (genes listed for only part of it):
1) Acetyl-CoA <=> Malonyl-CoA. ATP + Acetyl-CoA + HCO3- <=> ADP + Orthophosphate + Malonyl-CoA (R00742, EC 6.4.1.2). Catalysed by acetyl-CoA carboxylase, biotin carboxylase subunit: yngH (BAXH7_01598), accC (BAXH7_02553); acetyl-CoA carboxylase carboxyl transferase subunit alpha: accA (BAXH7_02936); acetyl-CoA carboxylase carboxyl transferase subunit beta: accD (BAXH7_02937); acetyl-CoA carboxylase biotin carboxyl carrier protein: BAXH7_01599, accB (BAXH7_02554).
2) Malonyl-CoA <=> Malonyl-[acyl-carrier protein]. Malonyl-CoA + Acyl-carrier protein <=> CoA + Malonyl-[acyl-carrier protein] (R01626, EC 2.3.1.39). Catalysed by [acyl-carrier-protein] S-malonyltransferase: bmyD (BAXH7_01617), fabD (BAXH7_01871).
3) From the substrate of step 1: Acetyl-CoA <=> Acetyl-[acyl-carrier protein]. Reaction R01624. No gene is listed for this step.
4) Acetyl-[acyl-carrier protein] + Malonyl-[acyl-carrier protein] <=> Acetoacetyl-[acp]. Reaction R04355 (BAXH7_00543, fabF), as in step 1 of reaction sequence 1.
- Alternative to steps 3-4: Acetyl-CoA + Malonyl-[acyl-carrier protein] <=> Acetoacetyl-[acp]. Acetyl-CoA + Malonyl-[acyl-carrier protein] <=> Acetoacetyl-[acp] + CoA + CO2 (R10707, EC 2.3.1.180). Catalysed by 3-oxoacyl-[acyl-carrier-protein] synthase III: fabHB (BAXH7_01002), fabHA (BAXH7_02438).

Reaction sequence 45:
1) D-Glucose 1-phosphate <=> dTDP-glucose. dTTP + D-Glucose 1-phosphate <=> Diphosphate + dTDP-glucose (R02328, EC 2.7.7.24). Catalysed by glucose-1-phosphate thymidylyltransferase: spsI (BAXH7_03922).
2) dTDP-glucose <=> dTDP-4-oxo-6-deoxy-D-glucose. dTDP-glucose <=> dTDP-4-oxo-6-deoxy-D-glucose + H2O (R06513, EC 4.2.1.46). Catalysed by dTDP-glucose 4,6-dehydratase: spsJ (BAXH7_03921).
3) dTDP-4-oxo-6-deoxy-D-glucose <=> dTDP-4-dehydro-beta-L-rhamnose (R06514, EC 5.1.3.13). Catalysed by dTDP-4-dehydrorhamnose 3,5-epimerase: spsL (BAXH7_03919).
4) dTDP-4-dehydro-beta-L-rhamnose <=> dTDP-L-rhamnose. dTDP-L-rhamnose + NADP+ <=> dTDP-4-dehydro-beta-L-rhamnose + NADPH + H+ (R02777, EC 1.1.1.133). Catalysed by dTDP-4-dehydrorhamnose reductase: spsK (BAXH7_03920).

Reaction sequence 46:
1) L-Ornithine <=> L-Glutamate 5-semialdehyde. L-Ornithine + 2-Oxoglutarate <=> L-Glutamate 5-semialdehyde + L-Glutamate (R00667, EC 2.6.1.13). Catalysed by ornithine--oxo-acid transaminase: rocD (BAXH7_04158).
2) L-Glutamate 5-semialdehyde <=> (S)-1-Pyrroline-5-carboxylate. L-Glutamate 5-semialdehyde <=> (S)-1-Pyrroline-5-carboxylate + H2O (R03314). Non-enzymatic.

Name of this pathway: Metabolic pathways - Bacillus amyloliquefaciens XH7
KEGG pathway bxh01100
